One subsystem of Mus musculus (SchroederLabWSU/ecMMU1868-TPS), a genome-scale metabolic model of Mus musculus: 57 reactions and 31 genes.

1. N-acetylgalactosamine kinase, EC 2.7.1.157, 2.7.1.162
   N-Acetyl-D-Galactosamine + Adenosine Triphosphate => N-Acetyl-D-Galactosamine 1-Phosphate + Adenosine Diphosphate + Proton  (cytoplasm)
   KEGG R08967; MetaNetX MNXR95241

2. UDP-N-acetylgalactosamine diphosphorylase, EC 2.7.7.83
   N-Acetyl-D-Galactosamine 1-Phosphate + Proton + Uridine-5'-TrIphosphate => Diphosphate + Uridine-5'-Diphosphate-N-Acetyl-D-Galactosamine  (cytoplasm)
   KEGG R10183; MetaNetX MNXR105031

3. UDP-N-acetylglucosamine 4-epimerase (reversible), EC 5.1.3.2, 5.1.3.7
   Uridine-5'-Diphosphate-N-Acetyl-D-Galactosamine => Uridine-5'-Diphosphate-N-Acetyl-Alpha-D-Glucosamine  (cytoplasm)
   Genes: Gale
   KEGG R00418; MetaNetX MNXR105027

4. UDP-N-acetyl-D-glucosamine 2-epimerase (Hydrolysis), EC 3.2.1.183, 5.1.3.14, 5.1.3.7
   Water + Uridine-5'-Diphosphate-N-Acetyl-Alpha-D-Glucosamine => N-Acetyl-D-Mannosamine + Proton + Uridine Diphosphate  (cytoplasm)
   Genes: Gne
   Rhea 30683, 30684; KEGG R00414; MetaNetX MNXR105025

5. N-acetylglucosamine 2-epimerase (reversible), EC 5.1.3.8
   N-Acetyl-D-Mannosamine => N-Acetyl-D-Glucosamine  (cytoplasm)
   Genes: Renbp
   KEGG R01207; MetaNetX MNXR95247

6. N-acetylglucosamine 2-epimerase, EC 5.1.3.8
   N-Acetyl-D-Glucosamine => N-Acetyl-D-Mannosamine  (cytoplasm)
   Genes: Renbp
   KEGG R01207; MetaNetX MNXR95247

7. N-Acetylneuraminate lyase (reversible), EC 4.1.3.3
   N-Acetyl-D-Mannosamine + Pyruvate => N-Acetylneuraminate  (cytoplasm)
   Rhea 23296, 23297; KEGG R01811; MetaNetX MNXR95296

8. CTP:N-acylneuraminate cytidylyltransferase, EC 2.7.7.43
   N-Acetylneuraminate + Cytidine-5'-Triphosphate => Cytidine-5'-Monophosphate-N-Acetyl-Beta-Neuraminate + Diphosphate  (cytoplasm)
   Genes: Cmas
   KEGG R01117; MetaNetX MNXR95295

9. CMP-N-acetylneuraminate,ferrocytochrome-b5:oxygen oxidoreductase
   Cytidine-5'-Monophosphate-N-Acetyl-Beta-Neuraminate + 2 Ferrocytochrome b5 + 2 Proton + Oxygen => CMP-N-glycoloylneuraminate + 2 Ferricytochrome b5 + Water  (cytoplasm)
   Genes: Cmas

10. CTP:N-glycoloylneuraminate cytidylyltransferase (reversible)
   CMP-N-glycoloylneuraminate + Diphosphate => NeuNGc + Cytidine-5'-Triphosphate  (cytoplasm)
   Genes: Cmas

11. CTP:N-glycoloylneuraminate cytidylyltransferase
   NeuNGc + Cytidine-5'-Triphosphate => CMP-N-glycoloylneuraminate + Diphosphate  (cytoplasm)
   Genes: Cmas

12. N-Acetylneuraminate lyase, EC 4.1.3.3
   N-Acetylneuraminate => N-Acetyl-D-Mannosamine + Pyruvate  (cytoplasm)
   Rhea 23296, 23297; KEGG R01811; MetaNetX MNXR95296

13. N-acetyl-D-mannosamine kinase, EC 2.7.1.60
   N-Acetyl-D-Mannosamine + Adenosine Triphosphate => N-Acetyl-D-Mannosamine 6-Phosphate + Adenosine Diphosphate + Proton  (cytoplasm)
   Genes: Gne
   Rhea 25253, 25254; KEGG R02705; MetaNetX MNXR95805

14. N-Acetylneuraminate 9-phosphate pyruvate-lyase (pyruvate-phosphorylating), EC 2.5.1.57
   N-Acetyl-D-Mannosamine 6-Phosphate + Water + Phosphoenolpyruvate => N-Acetylneuraminate 9-Phosphate + Orthophosphate  (cytoplasm)
   Genes: Nans
   MetaNetX MNXR95288

15. N-Acetylneuraminate 9-phosphate phosphohydrolase, EC 3.1.3.29
   N-Acetylneuraminate 9-Phosphate + Water => N-Acetylneuraminate + Orthophosphate  (cytoplasm)
   Genes: Nanp
   MetaNetX MNXR95290

16. N-acetylneuraminate,ferrocytochrome-b5:oxygen oxidoreductase, EC 1.14.18.2
   N-Acetylneuraminate + 2 Ferrocytochrome b5 + 2 Proton + Oxygen => NeuNGc + 2 Ferricytochrome b5 + Water  (cytoplasm)
   Genes: Cmas
   KEGG R01803

17. N-Acetylneuraminate 9-phosphate phosphohydrolase, EC 3.1.3.29
   N-Acetylneuraminate 9-Phosphate + Water => N-Acetylneuraminate + Orthophosphate  (cytoplasm)
   Genes: Acp5
   MetaNetX MNXR95290

18. N-Acetylneuraminate 9-phosphate phosphohydrolase, EC 3.1.3.29
   N-Acetylneuraminate 9-Phosphate + Water => N-Acetylneuraminate + Orthophosphate  (cytoplasm)
   Genes: Acp6
   MetaNetX MNXR95290

19. N-acetyl-D-mannosamine kinase, EC 2.7.1.60
   N-Acetyl-D-Mannosamine + Adenosine Triphosphate => N-Acetyl-D-Mannosamine 6-Phosphate + Adenosine Diphosphate + Proton  (cytoplasm)
   Genes: Nagk
   Rhea 25253, 25254; KEGG R02705; MetaNetX MNXR95805

20. N-acetylglucosamine kinase, EC 2.7.1.59
   N-Acetyl-D-Glucosamine + Adenosine Triphosphate => N-Acetyl-D-Glucosamine 6-Phosphate + Adenosine Diphosphate + Proton  (cytoplasm)
   Genes: Nagk
   Rhea 17417, 17418; KEGG R01201; MetaNetX MNXR95249

21. Phosphoacetylglucosamine mutase, EC 5.4.2.3
   N-Acetyl-D-Glucosamine 6-Phosphate => N-Acetyl-D-Glucosamine 1-Phosphate  (cytoplasm)
   Genes: Pgm3
   MetaNetX MNXR95250

22. Phosphoacetylglucosamine mutase (reversible), EC 5.4.2.3
   N-Acetyl-D-Glucosamine 1-Phosphate => N-Acetyl-D-Glucosamine 6-Phosphate  (cytoplasm)
   Genes: Pgm3
   MetaNetX MNXR95250

23. N-acetylglucosamine-6-phosphate deacetylase, EC 3.5.1.25
   N-Acetyl-D-Glucosamine 6-Phosphate + Water => Acetate + D-Glucosamine-6-Phosphate  (cytoplasm)
   Genes: Amdhd2
   Rhea 22936, 22937; KEGG R02059; MetaNetX MNXR95528

24. N acetylglucosamine 6 phosphate synthase, EC 2.3.1.4
   Acetyl Coenzyme A + D-Glucosamine-6-Phosphate => N-Acetyl-D-Glucosamine 6-Phosphate + Coenzyme A + Proton  (cytoplasm)
   Genes: Gnpnat1
   Rhea 10292, 10293; KEGG R02058; MetaNetX MNXR95248

25. Glucosamine-6-phosphate deaminase, EC 3.5.99.6
   D-Glucosamine-6-Phosphate + Water => D-Fructose 6-Phosphate + Ammonium  (cytoplasm)
   Genes: Gnpda2
   KEGG R00765; MetaNetX MNXR99905

26. Glutamine-fructose-6-phosphate transaminase, EC 2.6.1.16
   D-Fructose 6-Phosphate + L-Glutamine => D-Glucosamine-6-Phosphate + L-Glutamate  (cytoplasm)
   Genes: Gfpt1
   MetaNetX MNXR100107

27. Glucosamine-6-phosphate deaminase, EC 3.5.99.6
   D-Glucosamine-6-Phosphate + Water => D-Fructose 6-Phosphate + Ammonium  (cytoplasm)
   Genes: Gnpda1
   KEGG R00765; MetaNetX MNXR99905

28. Glutamine-fructose-6-phosphate transaminase, EC 2.6.1.16
   D-Fructose 6-Phosphate + L-Glutamine => D-Glucosamine-6-Phosphate + L-Glutamate  (cytoplasm)
   Genes: Gfpt2
   MetaNetX MNXR100107

29. UDP-N-acetylglucosamine diphosphorylase, EC 2.7.7.23
   N-Acetyl-D-Glucosamine 1-Phosphate + Proton + Uridine-5'-TrIphosphate => Diphosphate + Uridine-5'-Diphosphate-N-Acetyl-Alpha-D-Glucosamine  (cytoplasm)
   Genes: Uap1
   MetaNetX MNXR105033

30. UDP-N-acetylglucosamine 4-epimerase, EC 5.1.3.2, 5.1.3.7
   Uridine-5'-Diphosphate-N-Acetyl-Alpha-D-Glucosamine => Uridine-5'-Diphosphate-N-Acetyl-D-Galactosamine  (cytoplasm)
   Genes: Gale
   KEGG R00418; MetaNetX MNXR105027

31. UDP-N-acetylglucosamine diphosphorylase, EC 2.7.7.23
   N-Acetyl-D-Glucosamine 1-Phosphate + Proton + Uridine-5'-TrIphosphate => Diphosphate + Uridine-5'-Diphosphate-N-Acetyl-Alpha-D-Glucosamine  (cytoplasm)
   Genes: Uap1l1
   MetaNetX MNXR105033

32. N-acetylgalactosamine kinase (ITP)
   N-Acetyl-D-Galactosamine + Iinosine-5'-Triphosphate => N-Acetyl-D-Galactosamine 1-Phosphate + Proton + Inosine-5'-Diphosphate  (cytoplasm)
   MetaNetX MNXR95242

33. N-Acetylneuraminate 9-phosphate pyruvate-lyase (pyruvate-phosphorylating)
   Water + D-Mannose 6-Phosphate + Phosphoenolpyruvate => 2-Keto-3-Deoxy-D-Glycero-D-Galactononic Acid 9-Phosphate + Orthophosphate  (cytoplasm)
   Genes: Nans
   MetaNetX MNXR95289

34. 2-keto-3deoxy-D-glycero-D-galactononic acid phosphohydrolase
   Water + 2-Keto-3-Deoxy-D-Glycero-D-Galactononic Acid 9-Phosphate => 2-Keto-3-Deoxy-D-Glycero-D-Galactononic Acid + Orthophosphate  (cytoplasm)
   MetaNetX MNXR100931

35. CHTNASE
   Chitin + 2 Water => 3 N-Acetyl-D-Glucosamine  (cytoplasm)
   Genes: Chia1
   MetaNetX MNXR96717

36. CHTNASE
   Chitin + 2 Water => 3 N-Acetyl-D-Glucosamine  (cytoplasm)
   Genes: Mansc1
   MetaNetX MNXR96717

37. CHTNASE
   Chitin + 2 Water => 3 N-Acetyl-D-Glucosamine  (cytoplasm)
   Genes: Chit1
   MetaNetX MNXR96717

38. Chitinase, extracellular
   Chitin + 2 Water => 3 N-Acetyl-D-Glucosamine  (extracellular)
   Genes: Chia1
   MetaNetX MNXR96717

39. CMP sialic acid synthase, nuclear, EC 2.7.7.43
   N-Acetylneuraminate + Cytidine-5'-Triphosphate => Cytidine-5'-Monophosphate-N-Acetyl-Beta-Neuraminate + Diphosphate  (nucleus)
   Genes: Cmas
   KEGG R01117; MetaNetX MNXR95295

40. Hexokinase (D-glucosamine:ATP), EC 2.7.1.1, 2.7.1.8
   Adenosine Triphosphate + D-Glucosamine => Adenosine Diphosphate + D-Glucosamine-6-Phosphate + Proton  (cytoplasm)
   Genes: Gck
   Rhea 10948, 10949; KEGG R01961; MetaNetX MNXR100613

41. Hexokinase (D-glucosamine:ATP), EC 2.7.1.1, 2.7.1.8
   Adenosine Triphosphate + D-Glucosamine => Adenosine Diphosphate + D-Glucosamine-6-Phosphate + Proton  (cytoplasm)
   Genes: Hk2
   Rhea 10948, 10949; KEGG R01961; MetaNetX MNXR100613

42. Hexokinase (D-glucosamine:ATP), EC 2.7.1.1, 2.7.1.8
   Adenosine Triphosphate + D-Glucosamine => Adenosine Diphosphate + D-Glucosamine-6-Phosphate + Proton  (cytoplasm)
   Genes: Hk1
   Rhea 10948, 10949; KEGG R01961; MetaNetX MNXR100613

43. Hexokinase (D-glucosamine:ATP), EC 2.7.1.1, 2.7.1.8
   Adenosine Triphosphate + D-Glucosamine => Adenosine Diphosphate + D-Glucosamine-6-Phosphate + Proton  (cytoplasm)
   Genes: Hkdc1
   Rhea 10948, 10949; KEGG R01961; MetaNetX MNXR100613

44. Hexokinase (D-glucosamine:ATP), EC 2.7.1.1, 2.7.1.8
   Adenosine Triphosphate + D-Glucosamine => Adenosine Diphosphate + D-Glucosamine-6-Phosphate + Proton  (cytoplasm)
   Genes: Hk3
   Rhea 10948, 10949; KEGG R01961; MetaNetX MNXR100613

45. UDP-D-Glucuronate Carboxy-Lyase (UDP-D-Xylose-Forming)
   Proton + Uridine-5'-Diphosphate-Glucuronate => Carbon Dioxide + Uridine-5'-Diphosphate-Alpha-D-Xylose  (endoplasmic_reticulum)
   Genes: Uxs1

46. UDP-N-acetyl-D-glucosamine 2-epimerase Aminosugars metabolism EC:5.1.3.14, EC 3.2.1.183, 5.1.3.7
   Water + Uridine-5'-Diphosphate-N-Acetyl-Alpha-D-Glucosamine => N-Acetyl-D-Mannosamine + Proton + Uridine Diphosphate  (endoplasmic_reticulum)
   Genes: Gne
   Rhea 30683, 30684; KEGG R00414; MetaNetX MNXR105025

47. Glycolysis / Glyconeogenesis EC:2.7.1.1
   D-Glucosamine + Iinosine-5'-Triphosphate => D-Glucosamine-6-Phosphate + Proton + Inosine-5'-Diphosphate  (cytoplasm)
   Genes: Hk1
   KEGG R01964; MetaNetX MNXR105330

48. Glycolysis / Glyconeogenesis EC:2.7.1.1
   D-Glucosamine + Iinosine-5'-Triphosphate => D-Glucosamine-6-Phosphate + Proton + Inosine-5'-Diphosphate  (cytoplasm)
   Genes: Hk2
   KEGG R01964; MetaNetX MNXR105330

49. Glycolysis / Glyconeogenesis EC:2.7.1.1
   D-Glucosamine + Iinosine-5'-Triphosphate => D-Glucosamine-6-Phosphate + Proton + Inosine-5'-Diphosphate  (cytoplasm)
   Genes: Hk3
   KEGG R01964; MetaNetX MNXR105330

50. Glycolysis / Glyconeogenesis EC:2.7.1.1
   Deoxyadenosine Triphosphate + D-Glucosamine => Deoxyadenosine Diphosphate + D-Glucosamine-6-Phosphate + Proton  (cytoplasm)
   Genes: Hk1
   KEGG R01965; MetaNetX MNXR105331

51. Glycolysis / Glyconeogenesis EC:2.7.1.1
   Deoxyadenosine Triphosphate + D-Glucosamine => Deoxyadenosine Diphosphate + D-Glucosamine-6-Phosphate + Proton  (cytoplasm)
   Genes: Hk2
   KEGG R01965; MetaNetX MNXR105331

52. Glycolysis / Glyconeogenesis EC:2.7.1.1
   Deoxyadenosine Triphosphate + D-Glucosamine => Deoxyadenosine Diphosphate + D-Glucosamine-6-Phosphate + Proton  (cytoplasm)
   Genes: Hk3
   KEGG R01965; MetaNetX MNXR105331

53. GDP-L-fucose:NADP+ 4-oxidoreductase (3,5-epimerizing) Fructose and mannose metabolism EC:1.1.1.271
   Guanosine-5'-Diphosphate-4-Dehydro-6-Deoxy-Alpha-D-Mannose + Proton + Nicotinamide Adenine Dinucleotide - Reduced => Guanosine-5'-Diphosphate-L-Fucose + Nicotinamide Adenine Dinucleotide  (cytoplasm)
   Genes: Gfus
   MetaNetX MNXR105384

54. EC:3.2.1.14
   2 Chitin + Water => 3 Chitobiose  (extracellular)
   Genes: Chit1
   MetaNetX MNXR138950

55. Transport reaction
   Chitobiose [extracellular] => Chitobiose [lysosome]
   Rhea 35051, 35052; MetaNetX MNXR96716

56. Beta-N-acetylhexosaminidase Aminosugars metabolism EC:3.2.1.52
   Chitobiose + Water => 2 N-Acetyl-D-Glucosamine  (lysosome)
   Genes: Hexb and Oga and Hexa
   Rhea 30671, 30672; KEGG R00022, R06141; MetaNetX MNXR95628

57. EC:3.2.1.14
   2 Chitin + Water => 3 Chitobiose  (extracellular)
   Genes: Chia1
   MetaNetX MNXR138950

Subsystem: Aminosugar metabolism